Biosynthesis of secondary metabolites - Streptomyces sp. N50 (part 2 of 2)
KEGG pathway strk01110
Organism: Streptomyces sp. N50 (Prokaryotes > Bacteria > Actinomycetota > Streptomyces)
Derived from the reference map by orthology, which does not show that the pathway is active here.
Only part of this genome's gene assignments is listed here.

Further reactions
- (2R,3R,5R)-2-(S-Pantetheinyl)-carbapenam-3-carboxylate <=> (2R,3R,5S,6R)-6-(Methyl)-2-(S-pantetheinyl)-carbapenam-3-carboxylate. (2R,3R,5R)-2-(S-Pantetheinyl)-carbapenam-3-carboxylate + 2 S-Adenosyl-L-methionine + Reduced acceptor <=> (2R,3R,5S,6R)-6-(Methyl)-2-(S-pantetheinyl)-carbapenam-3-carboxylate + S-Adenosyl-L-homocysteine + 5'-Deoxyadenosine + L-Methionine + Acceptor (R13357, EC 2.1.1.394). Catalysed by 2-(S-pantetheinyl)-carbapenam-3-carboxylate methyltransferase: R2B38_22605.
- (2R,3R,5S,6R)-6-(Methyl)-2-(S-pantetheinyl)-carbapenam-3-carboxylate <=> (2R,3R,5S,6R)-6-(Ethyl)-2-(S-pantetheinyl)-carbapenam-3-carboxylate. (2R,3R,5S,6R)-6-(Methyl)-2-(S-pantetheinyl)-carbapenam-3-carboxylate + 2 S-Adenosyl-L-methionine + Reduced acceptor <=> (2R,3R,5S,6R)-6-(Ethyl)-2-(S-pantetheinyl)-carbapenam-3-carboxylate + S-Adenosyl-L-homocysteine + 5'-Deoxyadenosine + L-Methionine + Acceptor (R13358, EC 2.1.1.394). Catalysed by 2-(S-pantetheinyl)-carbapenam-3-carboxylate methyltransferase: R2B38_22605.
- Acetaldehyde <=> Acetate. Acetaldehyde + NAD+ + H2O <=> Acetate + NADH + H+ (R00710, EC 1.2.1.3). Catalysed by aldehyde dehydrogenase (NAD+): R2B38_37315.
- Acetate <=> Acetyl-CoA. ATP + Acetate + CoA <=> AMP + Diphosphate + Acetyl-CoA (R00235, EC 6.2.1.1). Catalysed by acetyl-CoA synthetase: acs (R2B38_22250).
- Propanoyl-CoA + Acetyl-CoA <=> 2-Methylacetoacetyl-CoA. Propanoyl-CoA + Acetyl-CoA <=> CoA + 2-Methylacetoacetyl-CoA (R00927, EC 2.3.1.16). Catalysed by acetyl-CoA acyltransferase: R2B38_04125, R2B38_10860, R2B38_43955.
- cis-beta-D-Glucosyl-2-hydroxycinnamate <=> cis-2-Hydroxycinnamate. cis-beta-D-Glucosyl-2-hydroxycinnamate + H2O <=> cis-2-Hydroxycinnamate + D-Glucose (R04998, EC 3.2.1.21). Catalysed by beta-glucosidase: R2B38_32795; beta-glucosidase: R2B38_02080.
- Pyruvate <=> Phosphoenolpyruvate. ATP + Pyruvate <=> ADP + Phosphoenolpyruvate (R00200, EC 2.7.1.40). Catalysed by pyruvate kinase: pyk (R2B38_08685), pyk (R2B38_29135).
- Pyruvate <=> Acetyl-CoA. Pyruvate + CoA + NAD+ <=> Acetyl-CoA + CO2 + NADH + H+ (R00209, EC 1.2.1.104). Catalysed by pyruvate dehydrogenase E1 component: aceE (R2B38_09680), aceE (R2B38_11140); dihydrolipoyl dehydrogenase: lpdA; pyruvate dehydrogenase E2 component (dihydrolipoyllysine-residue acetyltransferase): sucB (R2B38_09670).
- Sinapyl alcohol <=> Syringyl lignin (R03919, EC 1.11.1.21). Catalysed by catalase-peroxidase: katG (R2B38_41100).
- Coniferyl alcohol <=> Guaiacyl lignin (R02596, EC 1.11.1.21). Catalysed by catalase-peroxidase: katG.
- 4-Coumaryl alcohol <=> p-Hydroxyphenyl lignin (R04007, EC 1.11.1.21). Catalysed by catalase-peroxidase: katG.
- 3-[(1-Carboxyvinyl)oxy]benzoate <=> 6-Amino-6-deoxyfutalosine. S-Adenosyl-L-methionine + 3-[(1-Carboxyvinyl)oxy]benzoate + H2O <=> 6-Amino-6-deoxyfutalosine + L-Methionine + HCO3- (R10667, EC 2.5.1.120). Catalysed by aminodeoxyfutalosine synthase: mqnE (R2B38_23960).
- Dehypoxanthine futalosine <=> Cyclic dehypoxanthine futalosine. Dehypoxanthine futalosine + S-Adenosyl-L-methionine <=> Cyclic dehypoxanthine futalosine + 5'-Deoxyadenosine + L-Methionine (R08588, EC 1.21.98.1). Catalysed by cyclic dehypoxanthinyl futalosine synthase: mqnC (R2B38_24045).
- Menaquinone <=> Menaquinol. Menaquinone + H+ + NADH <=> Menaquinol + NAD+ (R02964, EC 1.6.5.2). Catalysed by NAD(P)H dehydrogenase (quinone): wrbA (R2B38_42185).
- Phylloquinol <=> Phylloquinone. Phylloquinone + NADH + H+ <=> Phylloquinol + NAD+ (R03816, EC 1.6.5.2). Catalysed by NAD(P)H dehydrogenase (quinone): wrbA.
- 2-Oxoglutarate <=> Succinyl-CoA. 2-Oxoglutarate + CoA + NAD+ <=> Succinyl-CoA + CO2 + NADH + H+ (R08549, EC 1.2.1.105). Catalysed by dihydrolipoyl dehydrogenase: lpdA; multifunctional 2-oxoglutarate metabolism enzyme: R2B38_28370.
- L-Glutamate <=> 2-Oxoglutarate. 2 L-Glutamate + NADP+ <=> L-Glutamine + 2-Oxoglutarate + NADPH + H+ (R00114, EC 1.4.1.13). Catalysed by glutamate synthase (NADPH) small chain: R2B38_08385.
- L-Glutamate <=> L-Glutamyl 5-phosphate. ATP + L-Glutamate <=> ADP + L-Glutamyl 5-phosphate (R00239, EC 2.7.2.11). Catalysed by glutamate 5-kinase: proB (R2B38_12470).
- N-Acetyl-L-glutamate <=> N-Acetyl-L-glutamate 5-phosphate. ATP + N-Acetyl-L-glutamate <=> ADP + N-Acetyl-L-glutamate 5-phosphate (R02649, EC 2.7.2.8). Catalysed by acetylglutamate kinase: argB (R2B38_05720).
- L-Glutamate + L-Aspartate 4-semialdehyde <=> 2-Oxoglutarate + L-2,4-Diaminobutanoate (R06977, EC 2.6.1.76). Catalysed by diaminobutyrate-2-oxoglutarate transaminase: ectB (R2B38_07645).
- Uroporphyrinogen I <=> Coproporphyrinogen I. Uroporphyrinogen I <=> Coproporphyrinogen I + 4 CO2 (R04972, EC 4.1.1.37). Catalysed by uroporphyrinogen decarboxylase: hemE.
- Coproporphyrinogen III <=> Coproporphyrin III. Coproporphyrinogen III + 3 Oxygen <=> Coproporphyrin III + 3 Hydrogen peroxide (R04178, EC 1.3.3.15). Catalysed by protoporphyrinogen/coproporphyrinogen III oxidase: hemG.
- O-Phospho-L-serine <=> 3-Phosphonooxypyruvate. O-Phospho-L-serine + 2-Oxoglutarate <=> 3-Phosphonooxypyruvate + L-Glutamate (R04173, EC 2.6.1.52). Catalysed by phosphoserine aminotransferase: serC (R2B38_17125).
- L-Homocysteine <=> L-Methionine. 5-Methyltetrahydropteroyltri-L-glutamate + L-Homocysteine <=> Tetrahydropteroyltri-L-glutamate + L-Methionine (R04405, EC 2.1.1.14). Catalysed by 5-methyltetrahydropteroyltriglutamate--homocysteine methyltransferase: metE (R2B38_33795).
- L-Homocysteine <=> L-Methionine. S-Methyl-L-methionine + L-Homocysteine <=> 2 L-Methionine (R11063, EC 2.1.1.10). Catalysed by homocysteine S-methyltransferase: mmuM (R2B38_33420).
- Ammonia <=> L-Glutamine. L-Glutamine + H2O <=> L-Glutamate + Ammonia (R00256, EC 3.5.1.2, 6.3.5.5). Catalysed by carbamoyl-phosphate synthase large subunit: carB; carbamoyl-phosphate synthase small subunit: carA; phosphoribosylformylglycinamidine synthase subunit PurQ / glutaminase: purQ (R2B38_18940).
- L-Proline <=> (S)-1-Pyrroline-5-carboxylate. L-Proline + NAD+ <=> (S)-1-Pyrroline-5-carboxylate + NADH + H+ (R01248, EC 1.5.1.2). Catalysed by pyrroline-5-carboxylate reductase: proC (R2B38_23435).
- L-Proline <=> (S)-1-Pyrroline-5-carboxylate. L-Proline + NADP+ <=> (S)-1-Pyrroline-5-carboxylate + NADPH + H+ (R01251, EC 1.5.1.2). Catalysed by pyrroline-5-carboxylate reductase: proC.
- ATP + Glycerol <=> ADP + sn-Glycerol 3-phosphate (R00847, EC 2.7.1.30). Catalysed by glycerol kinase: glpK (R2B38_04635), glpK (R2B38_06195).
- Links D-Glyceraldehyde and D-Glycerate. D-Glyceraldehyde + NAD+ + H2O <=> D-Glycerate + NADH + H+ (R01752, EC 1.2.1.3). Catalysed by aldehyde dehydrogenase (NAD+): R2B38_37315.
- Phosphatidylethanolamine <=> Phosphatidyl-N-methylethanolamine. S-Adenosyl-L-methionine + Phosphatidylethanolamine <=> S-Adenosyl-L-homocysteine + Phosphatidyl-N-methylethanolamine (R02056, EC 2.1.1.17). Catalysed by phosphatidylethanolamine/phosphatidyl-N-methylethanolamine N-methyltransferase: R2B38_46515.
- Phosphatidyl-N-methylethanolamine <=> Phosphatidyl-N-dimethylethanolamine. S-Adenosyl-L-methionine + Phosphatidyl-N-methylethanolamine <=> S-Adenosyl-L-homocysteine + Phosphatidyl-N-dimethylethanolamine (R03424, EC 2.1.1.71). Catalysed by phosphatidylethanolamine/phosphatidyl-N-methylethanolamine N-methyltransferase: R2B38_46515.
- Phosphatidyl-N-dimethylethanolamine <=> Phosphatidylcholine. S-Adenosyl-L-methionine + Phosphatidyl-N-dimethylethanolamine <=> S-Adenosyl-L-homocysteine + Phosphatidylcholine (R01320, EC 2.1.1.71). Catalysed by phosphatidylethanolamine/phosphatidyl-N-methylethanolamine N-methyltransferase: R2B38_46515.
- ADP <=> ATP. ATP + NDP <=> ADP + Nucleoside triphosphate (R00331, EC 2.7.4.6). Catalysed by nucleoside-diphosphate kinase: ndk (R2B38_12610).
- N-Acetyl-L-glutamate 5-semialdehyde <=> N-Acetyl-L-glutamate 5-phosphate. N-Acetyl-L-glutamate 5-semialdehyde + Orthophosphate + NADP+ <=> N-Acetyl-L-glutamate 5-phosphate + NADPH + H+ (R03443, EC 1.2.1.38). Catalysed by N-acetyl-gamma-glutamyl-phosphate reductase: argC (R2B38_05730).
- D-Glyceraldehyde 3-phosphate <=> Glycerone phosphate (R01015, EC 5.3.1.1). Catalysed by triosephosphate isomerase (TIM): tpiA (R2B38_08155).
- D-Ribose 5-phosphate <=> 5-Phospho-alpha-D-ribose 1-diphosphate. ATP + D-Ribose 5-phosphate <=> AMP + 5-Phospho-alpha-D-ribose 1-diphosphate (R01049, EC 2.7.6.1). Catalysed by ribose-phosphate pyrophosphokinase: R2B38_39350.
- D-Ribose 5-phosphate <=> D-Ribulose 5-phosphate (R01056, EC 5.3.1.6). Catalysed by ribose 5-phosphate isomerase B: R2B38_12760, R2B38_50730.
- D-Glyceraldehyde 3-phosphate + Sedoheptulose 7-phosphate <=> D-Erythrose 4-phosphate + D-Fructose 6-phosphate. Sedoheptulose 7-phosphate + D-Glyceraldehyde 3-phosphate <=> D-Erythrose 4-phosphate + D-Fructose 6-phosphate (R08575, EC 2.2.1.2). Catalysed by transaldolase: tal (R2B38_08115), tal (R2B38_35940).
- D-Fructose 6-phosphate <=> D-Fructose 1,6-bisphosphate. D-Fructose 1,6-bisphosphate + H2O <=> D-Fructose 6-phosphate + Orthophosphate (R00762, EC 3.1.3.11). Catalysed by fructose-1,6-bisphosphatase II: glpX (R2B38_27070).
- 2-Oxoadipate <=> Glutaryl-CoA. 2-Oxoadipate + CoA + NAD+ <=> Glutaryl-CoA + CO2 + NADH + H+ (R01933, EC 1.2.1.-). Catalysed by dihydrolipoyl dehydrogenase: lpdA.
- Indole <=> L-Tryptophan. L-Serine + Indole <=> L-Tryptophan + H2O (R00674, EC 4.2.1.20). Catalysed by tryptophan synthase alpha chain: trpA.
- Urea-1-carboxylate <=> CO2. Urea-1-carboxylate + H2O <=> 2 CO2 + 2 Ammonia (R00005, EC 3.5.1.54). Catalysed by allophanate hydrolase: atzF (R2B38_06045).
- L-Arginine <=> L-Citrulline. L-Arginine + H2O <=> L-Citrulline + Ammonia (R00552, EC 3.5.3.6). Catalysed by arginine deiminase: arcA (R2B38_49855).
- D-Glucose 1-phosphate <=> alpha-D-Glucose 6-phosphate (R00959, EC 5.4.2.2). Catalysed by phosphoglucomutase: pgm (R2B38_41130).
- alpha-D-Glucose 6-phosphate <=> beta-D-Glucose 6-phosphate (R02739, EC 5.3.1.9). Catalysed by glucose-6-phosphate isomerase: pgi (R2B38_08135), pgi (R2B38_35925).
- beta-D-Glucose 6-phosphate <=> D-Glucono-1,5-lactone 6-phosphate. beta-D-Glucose 6-phosphate + NADP+ <=> D-Glucono-1,5-lactone 6-phosphate + NADPH + H+ (R02736, EC 1.1.1.363, 1.1.1.49). Catalysed by glucose-6-phosphate 1-dehydrogenase: zwf (R2B38_08120), zwf (R2B38_35935).
- D-Glucono-1,5-lactone 6-phosphate <=> 6-Phospho-D-gluconate. D-Glucono-1,5-lactone 6-phosphate + H2O <=> 6-Phospho-D-gluconate (R02035, EC 3.1.1.31). Catalysed by 6-phosphogluconolactonase: pgl (R2B38_08130).
- 6-Phospho-D-gluconate <=> D-Ribulose 5-phosphate. 6-Phospho-D-gluconate + NADP+ <=> D-Ribulose 5-phosphate + CO2 + NADPH + H+ (R01528, EC 1.1.1.44). Catalysed by 6-phosphogluconate dehydrogenase: gnd (R2B38_20080), gnd (R2B38_35920), gndA (R2B38_38285), gndA (R2B38_41805).
- 6-Phospho-D-gluconate <=> D-Ribulose 5-phosphate. 6-Phospho-D-gluconate + NAD+ <=> D-Ribulose 5-phosphate + CO2 + NADH + H+ (R10221, EC 1.1.1.343). Catalysed by 6-phosphogluconate dehydrogenase: gnd, gndA.
- beta-D-Glucose 6-phosphate <=> D-Glucono-1,5-lactone 6-phosphate. beta-D-Glucose 6-phosphate + NAD+ <=> D-Glucono-1,5-lactone 6-phosphate + NADH + H+ (R10907, EC 1.1.1.363). Catalysed by glucose-6-phosphate 1-dehydrogenase: zwf.
- alpha-D-Glucose 6-phosphate <=> beta-D-Fructose 6-phosphate (R02740, EC 5.3.1.9). Catalysed by glucose-6-phosphate isomerase: pgi.
- alpha-D-Glucose 6-phosphate <=> D-Fructose 6-phosphate (R13199, EC 5.3.1.9). Catalysed by glucose-6-phosphate isomerase: pgi.
- D-Glucose 1-phosphate <=> D-Glucose 6-phosphate (R08639, EC 5.4.2.2). Catalysed by phosphoglucomutase: pgm.
- D-Glucose 6-phosphate <=> D-Glucose. ATP + D-Glucose <=> ADP + D-Glucose 6-phosphate (R00299, EC 2.7.1.2). Catalysed by glucokinase: R2B38_17560.
- D-Glucose 6-phosphate <=> D-Fructose 6-phosphate (R00771, EC 5.3.1.9). Catalysed by glucose-6-phosphate isomerase: pgi.
- myo-Inositol <=> 2,4,6/3,5-Pentahydroxycyclohexanone. myo-Inositol + NAD+ <=> 2,4,6/3,5-Pentahydroxycyclohexanone + NADH + H+ (R01183, EC 1.1.1.18). Catalysed by myo-inositol 2-dehydrogenase / D-chiro-inositol 1-dehydrogenase: R2B38_37705.
- Starch <=> D-Glucose 1-phosphate. Starch + Orthophosphate <=> Amylose + D-Glucose 1-phosphate (R02111, EC 2.4.1.1). Catalysed by 4-alpha-glucanotransferase: malQ (R2B38_12990).
- O-Succinyl-L-homoserine <=> Succinate + L-Cystathionine. O-Succinyl-L-homoserine + L-Cysteine <=> L-Cystathionine + Succinate (R03260, EC 2.5.1.48). Catalysed by cystathionine gamma-synthase: R2B38_26540.
- Succinate <=> Succinyl-CoA. ATP + Succinate + CoA <=> ADP + Orthophosphate + Succinyl-CoA (R00405, EC 6.2.1.5). Catalysed by succinyl-CoA synthetase alpha subunit: sucD (R2B38_25460), sucD (R2B38_35225); succinyl-CoA synthetase beta subunit: sucC (R2B38_25455), sucC (R2B38_35220).
- Penicillin <=> Penicilloic acid. Penicillin + H2O <=> Penicilloic acid (R06363, EC 3.5.2.6). Catalysed by beta-lactamase class A: bla (R2B38_12020).
- IMP <=> 1-(5'-Phosphoribosyl)-5-formamido-4-imidazolecarboxamide. IMP + H2O <=> 1-(5'-Phosphoribosyl)-5-formamido-4-imidazolecarboxamide (R01127, EC 3.5.4.10). Catalysed by phosphoribosylaminoimidazolecarboxamide formyltransferase / IMP cyclohydrolase: purH (R2B38_25485).
- Xanthosine 5'-phosphate <=> Xanthine. Xanthosine 5'-phosphate + Diphosphate <=> Xanthine + 5-Phospho-alpha-D-ribose 1-diphosphate (R02142, EC 2.4.2.8). Catalysed by hypoxanthine phosphoribosyltransferase: hpt (R2B38_23130).
- Sulfate <=> Adenylyl sulfate. ATP + Sulfate <=> Diphosphate + Adenylyl sulfate (R00529, EC 2.7.7.4). Catalysed by sulfate adenylyltransferase subunit 2: cysD (R2B38_32130), cysD (R2B38_33260).
- L-Asparagine <=> L-Aspartate. ATP + L-Aspartate + L-Glutamine + H2O <=> AMP + Diphosphate + L-Asparagine + L-Glutamate (R00578, EC 6.3.5.4). Catalysed by asparagine synthase (glutamine-hydrolysing): R2B38_21925, asnB (R2B38_37255).
- Ethanol <=> Acetaldehyde. Ethanol + NAD+ <=> Acetaldehyde + NADH + H+ (R00754, EC 1.1.1.1). Catalysed by S-(hydroxymethyl)glutathione dehydrogenase / alcohol dehydrogenase: R2B38_06590, R2B38_10655.
- 5-Phosphoribosylamine <=> 5-Phospho-alpha-D-ribose 1-diphosphate. 5-Phosphoribosylamine + Diphosphate + L-Glutamate <=> L-Glutamine + 5-Phospho-alpha-D-ribose 1-diphosphate + H2O (R01072, EC 2.4.2.14). Catalysed by amidophosphoribosyltransferase: purF (R2B38_18905).
- beta-D-Glucose <=> beta-D-Glucose 6-phosphate. ATP + beta-D-Glucose <=> ADP + beta-D-Glucose 6-phosphate (R01600, EC 2.7.1.2). Catalysed by glucokinase: R2B38_17560.
- alpha-D-Glucose <=> alpha-D-Glucose 6-phosphate. ATP + alpha-D-Glucose <=> ADP + alpha-D-Glucose 6-phosphate (R01786, EC 2.7.1.2). Catalysed by glucokinase: R2B38_17560.
- Bilirubin beta-diglucuronide <=> D-Urobilinogen. Bilirubin beta-diglucuronide + 2 H2O + 3 Reduced acceptor <=> D-Urobilinogen + 2 D-Glucuronate + 3 Acceptor (R04979, EC 3.2.1.31). Catalysed by beta-glucuronidase: uidA (R2B38_43700).
- Prunasin <=> Mandelonitrile. Prunasin + H2O <=> Mandelonitrile + D-Glucose (R02558, EC 3.2.1.21). Catalysed by beta-glucosidase: R2B38_32795; beta-glucosidase: R2B38_02080.
- (R,R)-Butane-2,3-diol <=> (R)-Acetoin. (R,R)-Butane-2,3-diol + NAD+ <=> (R)-Acetoin + NADH + H+ (R02946, EC 1.1.1.4). Catalysed by (R,R)-butanediol dehydrogenase / meso-butanediol dehydrogenase / diacetyl reductase: R2B38_34795.
- Prunasin <=> Amygdalin. Prunasin + D-Glucose <=> Amygdalin + H2O (R02985, EC 3.2.1.21). Catalysed by beta-glucosidase: R2B38_32795; beta-glucosidase: R2B38_02080.
- 5'-Phosphoribosyl-N-formylglycinamide <=> 2-(Formamido)-N1-(5'-phosphoribosyl)acetamidine. ATP + 5'-Phosphoribosyl-N-formylglycinamide + L-Glutamine + H2O <=> ADP + Orthophosphate + 2-(Formamido)-N1-(5'-phosphoribosyl)acetamidine + L-Glutamate (R04463, EC 6.3.5.3). Catalysed by phosphoribosylformylglycinamidine synthase subunit PurS: purS (R2B38_18945); phosphoribosylformylglycinamidine synthase subunit PurQ / glutaminase: purQ; phosphoribosylformylglycinamidine synthase subunit PurL: purL (R2B38_18935).
- 2-(Formamido)-N1-(5'-phosphoribosyl)acetamidine <=> Aminoimidazole ribotide. ATP + 2-(Formamido)-N1-(5'-phosphoribosyl)acetamidine <=> ADP + Orthophosphate + Aminoimidazole ribotide (R04208, EC 6.3.3.1). Catalysed by phosphoribosylformylglycinamidine cyclo-ligase: purM (R2B38_18900).
- 1-(5'-Phosphoribosyl)-5-amino-4-(N-succinocarboxamide)-imidazole <=> 1-(5'-Phosphoribosyl)-5-amino-4-imidazolecarboxamide. 1-(5'-Phosphoribosyl)-5-amino-4-(N-succinocarboxamide)-imidazole <=> Fumarate + 1-(5'-Phosphoribosyl)-5-amino-4-imidazolecarboxamide (R04559, EC 4.3.2.2). Catalysed by adenylosuccinate lyase: purB (R2B38_03765).
- 1-(5'-Phosphoribosyl)-5-amino-4-imidazolecarboxamide <=> 1-(5'-Phosphoribosyl)-5-formamido-4-imidazolecarboxamide. 10-Formyltetrahydrofolate + 1-(5'-Phosphoribosyl)-5-amino-4-imidazolecarboxamide <=> Tetrahydrofolate + 1-(5'-Phosphoribosyl)-5-formamido-4-imidazolecarboxamide (R04560, EC 2.1.2.3). Catalysed by phosphoribosylaminoimidazolecarboxamide formyltransferase / IMP cyclohydrolase: purH.
- Diplopterol <=> Squalene. Squalene + H2O <=> Diplopterol (R07323, EC 4.2.1.129). Catalysed by squalene-hopene/tetraprenyl-beta-curcumene cyclase: shc (R2B38_36805).
- Butanoyl-CoA <=> Crotonoyl-CoA. Butanoyl-CoA + NADP+ <=> Crotonoyl-CoA + NADPH + H+ (R09738, EC 1.3.1.86). Catalysed by crotonyl-CoA reductase: ccrA (R2B38_34670).
- meso-2,3-Butanediol <=> (S)-Acetoin. meso-2,3-Butanediol + NAD+ <=> (S)-Acetoin + NADH + H+ (R10504, EC 1.1.1.-). Catalysed by (R,R)-butanediol dehydrogenase / meso-butanediol dehydrogenase / diacetyl reductase: R2B38_34795.
- Links Very-long-chain acyl-[acyl-carrier protein] and Very-long-chain trans-2-enoyl-[acyl-carrier protein]. Very-long-chain acyl-[acyl-carrier protein] + NAD+ <=> Very-long-chain trans-2-enoyl-[acyl-carrier protein] + NADH + H+ (R13265, EC 1.3.1.118). Catalysed by meromycolic acid enoyl-[acyl-carrier protein] reductase: fabI.
- UDP-glucose <=> D-Glucose 1-phosphate. UTP + D-Glucose 1-phosphate <=> Diphosphate + UDP-glucose (R00289, EC 2.7.7.9). Catalysed by UTP--glucose-1-phosphate uridylyltransferase: galU (R2B38_04065), galU (R2B38_16400).
- D-Fructose <=> D-Fructose 6-phosphate. ATP + D-Fructose <=> ADP + D-Fructose 6-phosphate (R00760, EC 2.7.1.4). Catalysed by fructokinase: R2B38_08230.
- alpha,alpha'-Trehalose 6-phosphate <=> alpha,alpha-Trehalose. alpha,alpha'-Trehalose 6-phosphate + H2O <=> alpha,alpha-Trehalose + Orthophosphate (R02778, EC 3.1.3.12). Catalysed by trehalose 6-phosphate phosphatase: otsB (R2B38_17545).
- (S)-3-Methyl-2-oxopentanoic acid + Enzyme N6-(lipoyl)lysine <=> [Dihydrolipoyllysine-residue (2-methylpropanoyl)transferase] S-(2-methylbutanoyl)dihydrolipoyllysine + CO2 (R04225, EC 1.2.4.4). Catalysed by 2-oxoisovalerate dehydrogenase E1 component subunit alpha: pdhA (R2B38_20310), pdhA (R2B38_20380); 2-oxoisovalerate dehydrogenase E1 component subunit beta: R2B38_41905.
- Enzyme N6-(dihydrolipoyl)lysine + NAD+ <=> Enzyme N6-(lipoyl)lysine + NADH + H+ (R07618, EC 1.8.1.4). Catalysed by dihydrolipoyl dehydrogenase: lpdA.
- Long-chain acyl-[acyl-carrier protein] + NAD+ <=> Long-chain trans-2-enoyl-[acyl-carrier protein] + NADH + H+ (R13261, EC 1.3.1.118). Catalysed by meromycolic acid enoyl-[acyl-carrier protein] reductase: fabI.

Other genes on the map
- ppdK (R2B38_11855): pyruvate, orthophosphate dikinase [K01006; EC 2.7.9.1]
- egtC (R2B38_38765): gamma-glutamyl hercynylcysteine S-oxide hydrolase [K07008; EC 3.5.1.118]

Modules complete in this genome
- Cysteine biosynthesis, serine => cysteine (M00021)
- Histidine biosynthesis, PRPP => histidine (M00026)
- C5 isoprenoid biosynthesis, non-mevalonate pathway (M00096)
- Leucine biosynthesis, 2-oxoisovalerate => 2-oxoisocaproate (M00432)
- dTDP-L-Rha biosynthesis, Glc-1P => dTDP-L-Rha (M00793)
- Ornithine-ammonia cycle (M00978)
